Pathway: Viral life cycle - HIV-1 - Escherichia coli O150:H5 SE15 (commensal)
KEGG pathway ese03250
Organism: Escherichia coli O150:H5 SE15 (commensal) (Prokaryotes > Bacteria > Enterobacteria > Escherichia)
The steps and any description are KEGG's general ones. This genome's genes are matched to them by orthology.
Class: Genetic Information Processing > Information processing in viruses

Genes
  ECSF_3190: peptidyl-prolyl cis-trans isomerase A [K03767; EC 5.2.1.8]
